KBase model GCF_000091305.1: Tyrosine metabolism
Organism: Streptomyces scabiei 87.22
5 reactions and 6 genes.
The model file names no subsystems; reactions are grouped by the subsystem or pathway that their identifiers have in BiGG, VMH, KEGG or MetaCyc, so a group may be only a fragment of its pathway.

reaction | equation | compartment | EC | gene rule | PMID
rxn03055_c0: 5-carboxymethyl-2-hydroxymuconic-semialdehyde:NAD+ oxidoreductase | H2O + NAD + 5-Carboxymethyl-2-hydroxymuconic semialdehyde -> NADH + 2 H+ + 5-Carboxymethyl-2-hydroxymuconate | cytosol | 1.1.1.312, 1.2.1.45, 1.2.1.60 | SCAB_RS04585 | -
rxn03040_c0: 5-Carboxymethyl-2-hydroxymuconate delta2,delta4-2-oxo,delta3-isomerase | 5-Carboxymethyl-2-hydroxymuconate <-> 5-Carboxy-2-oxohept-3-enedioate | cytosol | 5.3.3.10 | SCAB_RS12655 | -
rxn03041_c0: 5-Oxopent-3-ene-1,2,5-tricarboxylate carboxy-lyase | H+ + 5-Carboxy-2-oxohept-3-enedioate -> CO2 + 2-Hydroxyhepta-2,4-dienedioate | cytosol | 4.1.1.68 | SCAB_RS40315 and SCAB_RS42265 and SCAB_RS00245 | -
rxn02885_c0: rxn02885 | 2-Hydroxyhepta-2,4-dienedioate -> 2-Oxohept-3-enedioate | cytosol | 5.3.2.M1, 5.3.3.- | SCAB_RS40315 and SCAB_RS42265 and SCAB_RS00245 | -
rxn00529_c0: L-tyrosine carboxy-lyase (tyramine-forming) | H+ + L-Tyrosine -> CO2 + Tyramine | cytosol | 4.1.1.25, 4.1.1.28 | SCAB_RS41865 | -